One subsystem of 370_genome (pavan-kumar-s/community_modelling), a genome-scale metabolic model of an organism or community that the file does not name: 10 reactions and 4 genes.

1. L-Alanine:2-oxoglutarate aminotransferase, EC 2.6.1.2
   2-Oxoglutarate + L-Alanine ⇌ Pyruvate + L-Glutamate  (cytosol)
   Genes: NODE_1_897619_896423

2. ATP:pyruvate,phosphate phosphotransferase, EC 2.7.9.1
   Pyruvate + ATP + Phosphate → 2 H+ + AMP + PPi + Phosphoenolpyruvate  (cytosol)

3. phosphate:oxaloacetate carboxy-lyase (adding phosphate;phosphoenolpyruvate-forming), EC 4.1.1.31
   CO2 + H2O + Phosphoenolpyruvate → H+ + Phosphate + Oxaloacetate  (cytosol)
   Genes: NODE_3_414362_417037

4. L-Aspartate:2-oxoglutarate aminotransferase, EC 2.6.1.1
   2-Oxoglutarate + L-Aspartate ⇌ L-Glutamate + Oxaloacetate  (cytosol)
   Genes: NODE_2_529718_528534 or NODE_3_447652_446558

5. L-Phenylalanine:2-oxoglutarate aminotransferase, EC 2.6.1.1, 2.6.1.57, 2.6.1.27
   2-Oxoglutarate + L-Phenylalanine ⇌ L-Glutamate + Phenylpyruvate  (cytosol)
   Genes: NODE_2_529718_528534 or NODE_3_447652_446558

6. L-Tyrosine:2-oxoglutarate aminotransferase, EC 2.6.1.1
   2-Oxoglutarate + L-Tyrosine ⇌ L-Glutamate + p-hydroxyphenylpyruvate  (cytosol)
   Genes: NODE_2_529718_528534 or NODE_3_447652_446558

7. L-Cysteine:2-oxoglutarate aminotransferase, EC 2.6.1.1
   2-Oxoglutarate + L-Cysteine ⇌ L-Glutamate + Mercaptopyruvate  (cytosol)
   Genes: NODE_2_529718_528534 or NODE_3_447652_446558

8. L-Cysteate:2-oxoglutarate aminotransferase, EC 2.6.1.1
   2-Oxoglutarate + L-Cysteate ⇌ L-Glutamate + 3-Sulfopyruvate  (cytosol)
   Genes: NODE_2_529718_528534 or NODE_3_447652_446558

9. 3-Sulfino-L-alanine:2-oxoglutarate aminotransferase, EC 2.6.1.1
   2-Oxoglutarate + 3-Sulfinoalanine ⇌ L-Glutamate + 3-Sulfinopyruvate  (cytosol)
   Genes: NODE_2_529718_528534 or NODE_3_447652_446558

10. L-erythro-4-Hydroxyglutamate:2-oxoglutarate aminotransferase, EC 2.6.1.1
   2-Oxoglutarate + (2S,4R)-2-amino-4-hydroxypentanedioate ⇌ L-Glutamate + (2R)-2-hydroxy-4-oxopentanedioate  (cytosol)
   Genes: NODE_2_529718_528534 or NODE_3_447652_446558

Subsystem: C4 photosynthetic carbon assimilation cycle, NAD-ME type